Erwinia_amylovora_CFBP1430_SEED_model (roschlec/phdproject): Drug metabolism - cytochrome P450
Organism: Erwinia amylovora CFBP1430
3 reactions and 14 genes.
The model file names no subsystems; reactions are grouped by the subsystem or pathway that their identifiers have in BiGG, VMH, KEGG or MetaCyc, so a group may be only a fragment of its pathway.

- NAD + 4-Hydroxy-5-phenyltetrahydro-1,3-oxazin-2-one <-> NADH + H+ + 5-Phenyl-1,3-oxazinane-2,4-dione in the cytosol_0. 4-hydroxy-5-phenyltetrahydro-1,3-oxazin-2-one:NAD+ oxidoreductase (EC 1.1.1.1), encoded by fig|665029.12.peg.5680 or fig|665029.12.peg.3601 or fig|665029.12.peg.1926 or fig|665029.12.peg.7031 or fig|665029.12.peg.1927 or fig|665029.12.peg.1051 or fig|665029.12.peg.3277 or fig|665029.12.peg.284 or fig|665029.12.peg.5681 or fig|665029.12.peg.7244 or fig|665029.12.peg.4038 or fig|665029.12.peg.3490 or fig|665029.12.peg.4805 or fig|665029.12.peg.7355.
- NADH + H+ + Aldophosphamide <-> NAD + Alcophosphamide in the cytosol_0. alcophosphamide:NAD+ oxidoreductase (EC 1.1.1.1), encoded by fig|665029.12.peg.7355 or fig|665029.12.peg.5681 or fig|665029.12.peg.4805 or fig|665029.12.peg.4038 or fig|665029.12.peg.7244 or fig|665029.12.peg.3490 or fig|665029.12.peg.3277 or fig|665029.12.peg.1051 or fig|665029.12.peg.1927 or fig|665029.12.peg.284 or fig|665029.12.peg.1926 or fig|665029.12.peg.3601 or fig|665029.12.peg.5680 or fig|665029.12.peg.7031.
- NAD + 2-Phenyl-1,3-propanediol monocarbamate <-> NADH + H+ + 3-Carbamoyl-2-phenylpropionaldehyde in the cytosol_0. 2-phenyl-1,3-propanediol monocarbamate:NAD+ oxidoreductase (EC 1.1.1.1), encoded by fig|665029.12.peg.7355 or fig|665029.12.peg.4805 or fig|665029.12.peg.4038 or fig|665029.12.peg.3490 or fig|665029.12.peg.7244 or fig|665029.12.peg.5681 or fig|665029.12.peg.284 or fig|665029.12.peg.3277 or fig|665029.12.peg.1051 or fig|665029.12.peg.1927 or fig|665029.12.peg.7031 or fig|665029.12.peg.3601 or fig|665029.12.peg.1926 or fig|665029.12.peg.5680.